Leucine Degradation and HMG-CoA Metabolism in Staphylococcus aureus subsp. aureus NCTC 8325
Subsystem of Staphylococcus_aureus_subsp._aureus_NCTC_8325_SEED_model (yw595/SEED), a genome-scale metabolic model of Staphylococcus aureus subsp. aureus NCTC 8325. It holds 4 reactions and 4 genes.

- 2-Oxoglutarate + L-Leucine <=> L-Glutamate + 4MOP in the cytosol. L-Leucine:2-oxoglutarate aminotransferase (EC 2.6.1.6), encoded by peg.521.
- TPP + H+ + 4MOP => CO2 + 3-Methyl-1-hydroxybutyl-TPP in the cytosol. rxn07432 (EC 1.2.4.4), encoded by peg.1519 and peg.1520.
- Lipoamide + 3-Methyl-1-hydroxybutyl-TPP <=> TPP + S-(3-Methylbutanoyl)-dihydrolipoamide-E in the cytosol. rxn07433 (EC 1.2.4.4), encoded by peg.1519 and peg.1520.
- Dihydrolipoamide + Isovaleryl-CoA <=> CoA + S-(3-Methylbutanoyl)-dihydrolipoamide-E in the cytosol. 3-methylbutanoyl-CoA:enzyme N6-(dihydrolipoyl)lysine (EC 2.3.1.168), encoded by peg.1518.